One subsystem of AGORA2 Streptococcus mitis SK1073, a genome-scale metabolic model of Streptococcus mitis SK1073, version 2.01: 16 reactions and 12 genes.

1. S-Adenosyl-L-methionine:zymosterol C-methyltransferase
   S-Adenosyl-L-methionine + zymosterol <=> S-Adenosyl-L-homocysteine + Fecosterol + proton  (cytosol)
   Genes: HMPREF9958_RS06525 or WP_000158619.1

2. S-Adenosyl-L-methionine: Cycloartenol Methyltransferase
   S-Adenosyl-L-methionine + Cycloartenol <=> 24-Methylenecycloartanol + S-Adenosyl-L-homocysteine + proton  (cytosol)
   Genes: HMPREF9958_RS06525 or WP_000158619.1

3. hydroxycinnamoyl-CoA:anthocyanidin 3,5-diglucoside 5-O-glucoside-6-O-hydroxycinnamoyltransferase
   Caffeoyl-CoA + Pelargonidin 3,5-di-beta-D-glucoside <=> Coenzyme A + proton + Pelargonidin 3-glucoside 5-caffeoylglucoside  (cytosol)
   Genes: HMPREF9958_RS12535

4. hydroxycinnamoyl-CoA:anthocyanidin 3,5-diglucoside 5-O-glucoside-6-O-hydroxycinnamoyltransferase
   Caffeoyl-CoA + Delphinidin 3,5-diglucoside <=> Coenzyme A + Delphinidin 3-glucoside 5-caffoyl-glucoside + proton  (cytosol)
   Genes: HMPREF9958_RS12535

5. hydroxycinnamoyl-CoA:anthocyanidin 3,5-diglucoside 5-O-glucoside-6-O-hydroxycinnamoyltransferase
   4-coumaroyl-CoA(4-) + Pelargonidin 3,5-di-beta-D-glucoside <=> Pelargonidin 3-O-beta-D-glucoside 5-O-(6-coumaroyl-beta-D-glucoside) + Coenzyme A  (cytosol)
   Genes: HMPREF9958_RS12535

6. hydroxycinnamoyl-CoA:anthocyanidin 3,5-diglucoside 5-O-glucoside-6-O-hydroxycinnamoyltransferase
   4-coumaroyl-CoA(4-) + Delphinidin 3,5-diglucoside <=> Delphinidin 3-O-beta-D-glucoside 5-O-(6-coumaroyl-beta-D-glucoside) + Coenzyme A  (cytosol)
   Genes: HMPREF9958_RS12535

7. hydroxycinnamoyl-CoA:anthocyanidin 3,5-diglucoside 5-O-glucoside-6-O-hydroxycinnamoyltransferase
   Caffeoyl-CoA + Cyanin <=> Cyanidin 3-glucoside 5-caffeoylglucoside + Coenzyme A + proton  (cytosol)
   Genes: HMPREF9958_RS12535

8. hydroxycinnamoyl-CoA:anthocyanidin 3,5-diglucoside 5-O-glucoside-6-O-hydroxycinnamoyltransferase
   4-coumaroyl-CoA(4-) + Cyanin <=> Cyanidin 3-O-beta-D-glucoside 5-O-(6-coumaroyl-beta-D-glucoside) + Coenzyme A  (cytosol)
   Genes: HMPREF9958_RS12535

9. 4-Methylumbelliferyl-acetate acylhydrolase
   4-Methylumbelliferyl acetate + Water <=> Acetate + proton + Hymecromone  (cytosol)
   Genes: WP_000290002.1

10. (R)-mandelate:NAD+ 2-oxidoreductase
   Nicotinamide adenine dinucleotide + (R)-Mandelate <=> Benzoylformate + proton + Nicotinamide adenine dinucleotide - reduced  (cytosol)
   Genes: WP_000542464.1 or HMPREF9958_RS11900

11. (R)-(+)-Citronellal:NAD+ Oxidoreductase
   Water + Nicotinamide adenine dinucleotide + (R)-(+)-Citronellal <=> Citronellate + 2 proton + Nicotinamide adenine dinucleotide - reduced  (cytosol)
   Genes: WP_000542464.1 or HMPREF9958_RS11900

12. (S)-(-)-Citronellal:NAD+ Oxidoreductase
   Water + Nicotinamide adenine dinucleotide + (S)-3,7-Dimethyloct-6-enal <=> Citronellate + 2 proton + Nicotinamide adenine dinucleotide - reduced  (cytosol)
   Genes: WP_000542464.1 or HMPREF9958_RS11900

13. thiomorpholine-3-carboxylate:NADP+ 5,6-oxidoreductase
   Nicotinamide adenine dinucleotide phosphate + Thiomorpholine 3-carboxylate <=> 3,4-Dehydrothiomorpholine-3-carboxylate + proton + Nicotinamide adenine dinucleotide phosphate - reduced  (cytosol)
   Genes: WP_000039606.1 or WP_000673661.1 or WP_000915954.1

14. thiomorpholine-3-carboxylate:NAD+ 5,6-oxidoreductase
   Nicotinamide adenine dinucleotide + Thiomorpholine 3-carboxylate <=> 3,4-Dehydrothiomorpholine-3-carboxylate + proton + Nicotinamide adenine dinucleotide - reduced  (cytosol)
   Genes: WP_000915954.1 or WP_000039606.1 or WP_000673661.1

15. violaxanthin-neoxanthin isomerase (epoxide-opening)
   Violaxanthin <=> Neoxanthin  (cytosol)
   Genes: WP_000241530.1 or WP_000780831.1 or HMPREF9958_RS03400

16. violaxanthin-neoxanthin isomerase (epoxide-opening)
   9-cis-Neoxanthin <=> 9-cis-Violaxanthin  (cytosol)
   Genes: HMPREF9958_RS03400 or WP_000780831.1 or WP_000241530.1

Genes: HMPREF9958_RS06525, WP_000158619.1, HMPREF9958_RS12535, WP_000290002.1, WP_000542464.1, HMPREF9958_RS11900, WP_000039606.1, WP_000673661.1, WP_000915954.1, WP_000241530.1, WP_000780831.1, HMPREF9958_RS03400

Subsystem: Flavonoid, isoflavonoid, and polyphenol metabolism